Glutathione metabolism in Clostridium botulinum C str Eklund
Subsystem of AGORA2 Clostridium botulinum C str Eklund, a genome-scale metabolic model of Clostridium botulinum C str Eklund, version 2.01. It holds 6 reactions and 6 genes.

1. Alanyl Aminopeptidase (Cys-Gly) (AMPTASECG), EC 3.4.11.1, 3.4.11.2, 3.4.11.23, 3.4.13.-, 3.4.13.18
   L-cysteinylglycine + H2O -> L-cysteine + Glycine  (cytosol)
   Genes: (CBC_RS05455 or CBC_RS11975 or WP_043989230.1) or CBC_RS12290 or CBC_RS02170

2. Gamma-Glutamylcysteine Synthetase (GLUCYS), EC 6.3.2.2
   ATP + L-cysteine + L-glutamate -> ADP + gamma-L-Glutamyl-L-cysteine + H+ + phosphate  (cytosol)

3. Glutathione Synthetase (GTHS), EC 6.3.2.3
   ATP + gamma-L-Glutamyl-L-cysteine + Glycine -> ADP + Reduced glutathione + H+ + phosphate  (cytosol)

4. Glutathione: 15-HPETE oxidoreductase (GOR)
   15(S)-HPETE(1-) + 2 Reduced glutathione <-> Oxidized glutathione + H2O + (15S)-15-Hydroxy-5,8,11-cis-13-trans-eicosatetraenoate  (cytosol)
   Genes: WP_003365624.1

5. Glutathione Peroxidase (GTHP), EC 1.11.1.9
   2 Reduced glutathione + Hydrogen peroxide -> Oxidized glutathione + 2 H2O  (cytosol)
   Genes: WP_003365624.1 or WP_003365624.1

6. Gamma-glutamyltransferase (GGTA), EC 2.3.2.2
   L-cysteinylglycine + L-glutamate -> Reduced glutathione + H2O  (cytosol)

Genes: CBC_RS05455, CBC_RS11975, WP_043989230.1, CBC_RS12290, CBC_RS02170, WP_003365624.1